1505 (RamanLab/minRerouting): Cell Envelope Biosynthesis
Organism: Escherichia coli str. K-12 substr. MG1655
138 reactions and 58 genes.

- D-Glucosamine 1-phosphate <-> D-Glucosamine 6-phosphate in the cytosol. Phosphoglucosamine mutase (EC 5.4.2.10), encoded by glmM [b3176].
- D-Glutamate <-> L-Glutamate in the cytosol. Glutamate racemase (EC 5.1.1.3), encoded by murI [b3967].
- DTDP-4-dehydro-6-deoxy-D-glucose + L-Glutamate -> 2-Oxoglutarate + DTDP-4-amino-4,6-dideoxy-D-galactose in the cytosol. DTDP-4-amino-4,6-dideoxy-D-glucose transaminase (EC 2.6.1.59), encoded by wecE [b3791].
- Acetyl-CoA + DTDP-4-amino-4,6-dideoxy-D-galactose -> H+ + DTDP-4-acetamido-4,6-dideoxy-D-galactose + Coenzyme A in the cytosol. DTDP-4-amino-4,6-dideoxy-D-glucose acetyltransferase (EC 2.3.1.210), encoded by rffC [b3790].
- Undecaprenyl-diphospho-N-acetylglucosamine-N-acetylmannosaminuronate + DTDP-4-acetamido-4,6-dideoxy-D-galactose -> H+ + Undecaprenyl-diphospho N-acetylglucosamine-N-acetylmannosaminuronate-N-acetamido-4,6-dideoxy-D-galactose + DTDP in the cytosol. DTDP-N-4-acetamido-4,6-dideoxy-D-galactose transferase (EC 2.4.1.325), encoded by wecF [b4481].
- Undecaprenyl diphosphate + H2O -> H+ + Phosphate + Undecaprenyl phosphate in the cytosol. Undecaprenyl-diphosphatase, encoded by ybjG [b0841] or pgpB [b1278] or bacA [b3057].
- UDP-N-acetyl-D-glucosamine + Undecaprenyl phosphate -> UMP + Undecaprenyl diphospho N-acetyl-glucosamine in the cytosol. UDP-N-acetylglucosamine:undecaprenylphosphate N-acetylglucosamine -1-phosphate transferase, encoded by wecA [b3784].
- UDPglucose + Undecaprenyl phosphate <-> UMP + Undecaprenol-diphosphate-glucose in the cytosol. Undecaprenyl-phosphate glucose phosphotransferase, encoded by wcaJ [b2047].
- UDP-N-acetyl-D-mannosaminouronate + Undecaprenyl diphospho N-acetyl-glucosamine -> H+ + Undecaprenyl-diphospho-N-acetylglucosamine-N-acetylmannosaminuronate + UDP in the cytosol. UDP-N-acetyl-D-mannosaminuronic acid transferase (EC 2.4.1.180), encoded by rffM [b3794].
- UDP-N-acetylmuramoyl-L-alanyl-D-glutamyl-meso-2,6-diaminopimeloyl-D-alanyl-D-alanine + Undecaprenyl phosphate -> UMP + Undecaprenyl-diphospho-N-acetylmuramoyl-L-alanyl-D-glutamyl-meso-2,6-diaminopimeloyl-D-alanyl-D-alanine in the cytosol. Phospho-N-acetylmuramoyl-pentapeptide-transferase (meso-2,6-diaminopimelate) (EC 2.7.8.13), encoded by mraY [b0087].
- Undecaprenyl-diphospho-N-acetylmuramoyl-L-alanyl-D-glutamyl-meso-2,6-diaminopimeloyl-D-alanyl-D-alanine + UDP-N-acetyl-D-glucosamine -> H+ + Undecaprenyl-diphospho-N-acetylmuramoyl-(N-acetylglucosamine)-L-ala-D-glu-meso-2,6-diaminopimeloyl-D-ala-D-ala + UDP in the cytosol. UDP-N-acetylglucosamine-N-acetylmuramyl-(pentapeptide)pyrophosphoryl-undecaprenol N-acetylglucosamine transferase (EC 2.4.1.227), encoded by murG [b0090].
- H+ + DTTP + D-Glucose 1-phosphate -> Diphosphate + DTDPglucose in the cytosol. Glucose-1-phosphate thymidylyltransferase (EC 2.7.7.24), encoded by rfbA [b2039] or rffH [b3789].
- DTDPglucose -> DTDP-4-dehydro-6-deoxy-D-glucose + H2O in the cytosol. DTDPglucose 4,6-dehydratase (EC 4.2.1.46), encoded by rffG [b3788] or rfbB [b2041].
- DTDP-4-dehydro-6-deoxy-D-glucose -> DTDP-4-dehydro-6-deoxy-L-mannose in the cytosol. DTDP-4-dehydrorhamnose 3,5-epimerase (EC 5.1.3.13), encoded by rfbC [b2038].
- H+ + DTDP-4-dehydro-6-deoxy-L-mannose + Nicotinamide adenine dinucleotide phosphate - reduced -> Nicotinamide adenine dinucleotide phosphate + DTDP-L-rhamnose in the cytosol. DTDP-4-dehydrorhamnose reductase (EC 1.1.1.133), encoded by rfbD [b2040].
- UDPgalactose -> UDP-D-galacto-1,4-furanose in the cytosol. UDPgalactopyranose mutase (EC 5.4.99.9), encoded by glf [b2036].
- H+ + UTP + D-Glucose 1-phosphate -> Diphosphate + UDPglucose in the cytosol. UTP-glucose-1-phosphate uridylyltransferase (irreversible) (EC 2.7.7.64, 2.7.7.9), encoded by galU [b1236].
- 2 Nicotinamide adenine dinucleotide + UDPglucose + H2O -> 3 H+ + 2 Nicotinamide adenine dinucleotide - reduced + UDP-D-glucuronate in the cytosol. UDPglucose 6-dehydrogenase (EC 1.1.1.22), encoded by ugd [b2028].
- D-Glucosamine 1-phosphate + Acetyl-CoA -> H+ + N-Acetyl-D-glucosamine 1-phosphate + Coenzyme A in the cytosol. Glucosamine-1-phosphate N-acetyltransferase (EC 2.3.1.157, 2.3.1.4), encoded by glmU [b3730].
- H+ + N-Acetyl-D-glucosamine 1-phosphate + UTP -> Diphosphate + UDP-N-acetyl-D-glucosamine in the cytosol. UDP-N-acetylglucosamine diphosphorylase (EC 2.7.7.23), encoded by glmU [b3730].
- Phosphoenolpyruvate + UDP-N-acetyl-D-glucosamine -> Phosphate + UDP-N-acetyl-3-O-(1-carboxyvinyl)-D-glucosamine in the cytosol. UDP-N-acetylglucosamine 1-carboxyvinyltransferase (EC 2.5.1.7), encoded by murA [b3189].
- H+ + UDP-N-acetyl-3-O-(1-carboxyvinyl)-D-glucosamine + Nicotinamide adenine dinucleotide phosphate - reduced -> UDP-N-acetylmuramate + Nicotinamide adenine dinucleotide phosphate in the cytosol. UDP-N-acetylenolpyruvoylglucosamine reductase (EC 1.3.1.98), encoded by murB [b3972].
- UDP-N-acetylmuramate + ATP + L-Alanine -> H+ + ADP + Phosphate + UDP-N-acetylmuramoyl-L-alanine in the cytosol. UDP-N-acetylmuramoyl-L-alanine synthetase (EC 6.3.2.8), encoded by murC [b0091].
- ATP + D-Glutamate + UDP-N-acetylmuramoyl-L-alanine -> H+ + ADP + Phosphate + UDP-N-acetylmuramoyl-L-alanyl-D-glutamate in the cytosol. UDP-N-acetylmuramoyl-L-alanyl-D-glutamate synthetase (EC 6.3.2.9), encoded by murD [b0088].
- ATP + Meso-2,6-Diaminoheptanedioate + UDP-N-acetylmuramoyl-L-alanyl-D-glutamate -> H+ + ADP + Phosphate + UDP-N-acetylmuramoyl-L-alanyl-D-gamma-glutamyl-meso-2,6-diaminopimelate in the cytosol. UDP-N-acetylmuramoyl-L-alanyl-D-glutamyl-meso-2,6-diaminopimelate synthetase (EC 6.3.2.13), encoded by murE [b0085].
- ATP + UDP-N-acetylmuramoyl-L-alanyl-D-gamma-glutamyl-meso-2,6-diaminopimelate + D-Alanyl-D-alanine -> H+ + ADP + Phosphate + UDP-N-acetylmuramoyl-L-alanyl-D-glutamyl-meso-2,6-diaminopimeloyl-D-alanyl-D-alanine in the cytosol. UDP-N-acetylmuramoyl-L-alanyl-D-glutamyl-meso-2,6-diaminopimeloyl-D-alanyl-D-alanine synthetase (EC 6.3.2.10), encoded by murF [b0086].
- UDP-N-acetyl-D-glucosamine <-> UDP-N-acetyl-D-mannosamine in the cytosol. UDP-N-acetylglucosamine 2-epimerase (EC 5.1.3.14), encoded by wecB [b3786].
- 2 Nicotinamide adenine dinucleotide + UDP-N-acetyl-D-mannosamine + H2O -> 3 H+ + UDP-N-acetyl-D-mannosaminouronate + 2 Nicotinamide adenine dinucleotide - reduced in the cytosol. UDP-N-acetyl-D-mannosamine oxidoreductase (EC 1.1.1.336), encoded by wecC [b3787].
- Poly-?-1,6-N-acetyl-D-glucosamine + UDP <-> UDP-N-acetyl-D-glucosamine in the cytosol. Poly-?-1,6-N-acetyl-D-glucosamine synthase, encoded by pgaD [b1021] and pgaC [b1022].
- L-Glutamine + D-Fructose 6-phosphate -> L-Glutamate + D-Glucosamine 6-phosphate in the cytosol. Glutamine-fructose-6-phosphate transaminase (EC 2.6.1.16), encoded by glmS [b3729].
- Ethanolamine -> Ammonium + Acetaldehyde in the cytosol. Ethanolamine ammonia-lyase (EC 4.3.1.7), encoded by eutB [b2441] and eutC [b2440].
- 1D-myo-Inositol 1-phosphate + H2O -> Phosphate + Myo-Inositol in the cytosol. Myo-inositol 1-phosphatase (EC 3.1.3.25), encoded by suhB [b2533].
- Hexadecanoate (n-C16:0) [periplasm] + H+ [periplasm] + ATP [cytosol] + Coenzyme A [cytosol] -> H+ [cytosol] + Diphosphate [cytosol] + Palmitoyl-CoA (n-C16:0CoA) [cytosol] + AMP [cytosol]. Fatty-acid-CoA ligase (hexadecanoate transport via vectoral Co-A coupling), encoded by fadK [b1701] or fadD [b1805].
- H2O + Palmitoyl-CoA (n-C16:0CoA) -> H+ + Hexadecanoate (n-C16:0) + Coenzyme A in the cytosol. Fatty-acid-CoA thioesterase (hexadecanoate) (EC 3.1.2.2, 3.1.2.22), encoded by tesB [b0452].
- ATP + Hexadecanoate (n-C16:0) + Acyl carrier protein -> Diphosphate + AMP + Palmitoyl-ACP (n-C16:0ACP) in the cytosol. Acyl-[acyl-carrier-protein] synthetase  (n-C16:0) (EC 6.2.1.20), encoded by acpP [b1094] and aas [b2836].
- H+ + Malonyl-[acyl-carrier protein] + Palmitoyl-ACP (n-C16:0ACP) -> 3-Oxooctadecanoyl-[acyl-carrier protein] + CO2 + Acyl carrier protein in the cytosol. 3-oxoacyl-[acyl-carrier-protein] synthase (n-C18:0) (EC 2.3.1.41), encoded by fabF [b1095] or fabB [b2323].
- H+ + 3-Oxooctadecanoyl-[acyl-carrier protein] + Nicotinamide adenine dinucleotide phosphate - reduced <-> (R)-3-Hydroxyoctadecanoyl-[acyl-carrier protein] + Nicotinamide adenine dinucleotide phosphate in the cytosol. 3-oxoacyl-[acyl-carrier-protein] reductase (n-C18:0) (EC 1.1.1.100), encoded by fabG [b1093].
- (R)-3-Hydroxyoctadecanoyl-[acyl-carrier protein] -> Trans-octadec-2-enoyl-[acyl-carrier protein] + H2O in the cytosol. 3-hydroxyacyl-[acyl-carrier-protein] dehydratase (n-C18:0) (EC 2.3.1.-, 4.2.1.-, 4.2.1.61), encoded by fabA [b0954] or fabZ [b0180].
- H+ + Trans-octadec-2-enoyl-[acyl-carrier protein] + Nicotinamide adenine dinucleotide - reduced -> Nicotinamide adenine dinucleotide + Octadecanoyl-ACP (n-C18:0ACP) in the cytosol. Enoyl-[acyl-carrier-protein] reductase (NADH) (n-C18:0) (EC 1.3.1.9), encoded by fabI [b1288].
- H+ + Trans-octadec-2-enoyl-[acyl-carrier protein] + Nicotinamide adenine dinucleotide phosphate - reduced -> Nicotinamide adenine dinucleotide phosphate + Octadecanoyl-ACP (n-C18:0ACP) in the cytosol. Enoyl-[acyl-carrier-protein] reductase (NADPH) (n-C18:0) (EC 1.3.1.10), encoded by fabI [b1288].
- ATP + Tetradecanoate (n-C14:0) + Acyl carrier protein -> Diphosphate + Myristoyl-ACP (n-C14:0ACP) + AMP in the cytosol. Acyl-[acyl-carrier-protein] synthetase (n-C14:0) (EC 6.2.1.20), encoded by acpP [b1094] and aas [b2836].
- H+ + Malonyl-[acyl-carrier protein] + Myristoyl-ACP (n-C14:0ACP) -> 3-Oxohexadecanoyl-[acyl-carrier protein] + CO2 + Acyl carrier protein in the cytosol. 3-oxoacyl-[acyl-carrier-protein] synthase (n-C16:0) (EC 2.3.1.86), encoded by fabB [b2323] or fabF [b1095].
- H+ + Nicotinamide adenine dinucleotide phosphate - reduced + 3-Oxohexadecanoyl-[acyl-carrier protein] <-> Nicotinamide adenine dinucleotide phosphate + R-3-hydroxypalmitoyl-[acyl-carrier protein] in the cytosol. 3-oxoacyl-[acyl-carrier-protein] reductase (n-C16:0) (EC 1.1.1.100, 2.3.1.-, 2.3.1.85), encoded by fabG [b1093].
- R-3-hydroxypalmitoyl-[acyl-carrier protein] -> Trans-Hexadec-2-enoyl-[acyl-carrier protein] + H2O in the cytosol. 3-hydroxyacyl-[acyl-carrier-protein] dehydratase (n-C16:0) (EC 2.3.1.-, 2.3.1.85, 2.3.1.86), encoded by fabA [b0954] or fabZ [b0180].
- H+ + Trans-Hexadec-2-enoyl-[acyl-carrier protein] + Nicotinamide adenine dinucleotide phosphate - reduced -> Nicotinamide adenine dinucleotide phosphate + Palmitoyl-ACP (n-C16:0ACP) in the cytosol. Enoyl-[acyl-carrier-protein] reductase (NADPH) (n-C16:0) (EC 1.3.1.10), encoded by fabI [b1288].
- H2O + Palmitoyl-ACP (n-C16:0ACP) -> H+ + Hexadecanoate (n-C16:0) + Acyl carrier protein in the cytosol. Fatty-acyl-ACP hydrolase (EC 3.1.2.14), encoded by acpH [b0404].
- ATP + Tetradecenoate (n-C14:1) + Acyl carrier protein -> Cis-tetradec-7-enoyl-[acyl-carrier protein] (n-C14:1) + Diphosphate + AMP in the cytosol. Acyl-[acyl-carrier-protein] synthetase  (n-C14:1) (EC 6.2.1.20), encoded by acpP [b1094] and aas [b2836].
- H+ + Cis-tetradec-7-enoyl-[acyl-carrier protein] (n-C14:1) + Malonyl-[acyl-carrier protein] -> 3-oxo-cis-palm-9-eoyl-[acyl-carrier protein] + CO2 + Acyl carrier protein in the cytosol. 3-oxoacyl-[acyl-carrier-protein] synthase (n-C16:1) (EC 2.3.1.41), encoded by fabB [b2323].
- H+ + 3-oxo-cis-palm-9-eoyl-[acyl-carrier protein] + Nicotinamide adenine dinucleotide phosphate - reduced -> (R)-3-hydroxy-cis-palm-9-eoyl-[acyl-carrier protein] + Nicotinamide adenine dinucleotide phosphate in the cytosol. 3-oxoacyl-[acyl-carrier-protein] reductase (n-C16:1) (EC 1.1.1.100), encoded by fabG [b1093].
- (R)-3-hydroxy-cis-palm-9-eoyl-[acyl-carrier protein] -> Trans-3-cis-9-palmitoleoyl-[acyl-carrier protein] + H2O in the cytosol. 3-hydroxyacyl-[acyl-carrier-protein] dehydratase (n-C16:1) (EC 4.2.1.61), encoded by fabA [b0954] or fabZ [b0180].
- H+ + Trans-3-cis-9-palmitoleoyl-[acyl-carrier protein] + Nicotinamide adenine dinucleotide - reduced -> Nicotinamide adenine dinucleotide + Cis-hexadec-9-enoyl-[acyl-carrier protein] (n-C16:1) in the cytosol. Enoyl-[acyl-carrier-protein] reductase (NADH) (n-C16:1) (EC 1.3.1.9), encoded by fabI [b1288].
- H+ + Cis-hexadec-9-enoyl-[acyl-carrier protein] (n-C16:1) + Malonyl-[acyl-carrier protein] -> 3-oxo-cis-vacc-11-enoyl-[acyl-carrier protein] + CO2 + Acyl carrier protein in the cytosol. 3-oxoacyl-[acyl-carrier-protein] synthase (n-C18:1) (EC 2.3.1.179), encoded by fabF [b1095].
- H+ + 3-oxo-cis-vacc-11-enoyl-[acyl-carrier protein] + Nicotinamide adenine dinucleotide phosphate - reduced -> Nicotinamide adenine dinucleotide phosphate + (R)-3-hydroxy-cis-vacc-11-enoyl-[acyl-carrier protein] in the cytosol. 3-oxoacyl-[acyl-carrier-protein] reductase (n-C18:1) (EC 1.1.1.100), encoded by fabG [b1093].
- (R)-3-hydroxy-cis-vacc-11-enoyl-[acyl-carrier protein] -> Trans-3-cis-11-vacceoyl-[acyl-carrier protein] + H2O in the cytosol. 3-hydroxyacyl-[acyl-carrier-protein] dehydratase (n-C18:1) (EC 4.2.1.61), encoded by fabA [b0954] or fabZ [b0180].
- H+ + Trans-3-cis-11-vacceoyl-[acyl-carrier protein] + Nicotinamide adenine dinucleotide - reduced -> Nicotinamide adenine dinucleotide + Cis-octadec-11-enoyl-[acyl-carrier protein] (n-C18:1) in the cytosol. Enoyl-[acyl-carrier-protein] reductase (NADH) (n-C18:1) (EC 1.3.1.9), encoded by fabI [b1288].
- H+ + Trans-3-cis-11-vacceoyl-[acyl-carrier protein] + Nicotinamide adenine dinucleotide phosphate - reduced -> Nicotinamide adenine dinucleotide phosphate + Cis-octadec-11-enoyl-[acyl-carrier protein] (n-C18:1) in the cytosol. Enoyl-[acyl-carrier-protein] reductase (NADPH) (n-C18:1) (EC 1.3.1.10), encoded by fabI [b1288].
- Hexadecenoate (n-C16:1) + ATP + Acyl carrier protein -> Cis-hexadec-9-enoyl-[acyl-carrier protein] (n-C16:1) + Diphosphate + AMP in the cytosol. Acyl-[acyl-carrier-protein] synthetase  (n-C16:1), encoded by aas [b2836] and acpP [b1094].
- Cis-hexadec-9-enoyl-[acyl-carrier protein] (n-C16:1) + H2O -> H+ + Hexadecenoate (n-C16:1) + Acyl carrier protein in the cytosol. Fatty-acyl-ACP hydrolase (EC 3.1.2.14), encoded by acpH [b0404].
- Octadecenoate (n-C18:1) + ATP + Acyl carrier protein -> Diphosphate + Cis-octadec-11-enoyl-[acyl-carrier protein] (n-C18:1) + AMP in the cytosol. Acyl-[acyl-carrier-protein] synthetase  (n-C18:1), encoded by acpP [b1094] and aas [b2836].
- Octadecanoate (n-C18:0) + ATP + Acyl carrier protein -> Diphosphate + Octadecanoyl-ACP (n-C18:0ACP) + AMP in the cytosol. Acyl-[acyl-carrier-protein] synthetase  (n-C18:0) (EC 6.2.1.20), encoded by acpP [b1094] and aas [b2836].
- ATP + Dodecanoate (n-C12:0) + Acyl carrier protein -> Diphosphate + Dodecanoyl-ACP (n-C12:0ACP) + AMP in the cytosol. Acyl-[acyl-carrier-protein] synthetase  (n-C12:0) (EC 6.2.1.), encoded by acpP [b1094] and aas [b2836].
- H+ + Dodecanoyl-ACP (n-C12:0ACP) + Malonyl-[acyl-carrier protein] -> 3-Oxotetradecanoyl-[acyl-carrier protein] + CO2 + Acyl carrier protein in the cytosol. 3-oxoacyl-[acyl-carrier-protein] synthase (n-C14:0) (EC 2.3.1.86), encoded by fabB [b2323] or fabF [b1095].
- H+ + Nicotinamide adenine dinucleotide phosphate - reduced + 3-Oxotetradecanoyl-[acyl-carrier protein] <-> Nicotinamide adenine dinucleotide phosphate + (R)-3-Hydroxytetradecanoyl-[acyl-carrier protein] in the cytosol. 3-oxoacyl-[acyl-carrier-protein] reductase (n-C14:0) (EC 1.1.1.100, 2.3.1.-, 2.3.1.85), encoded by fabG [b1093].
- (R)-3-Hydroxytetradecanoyl-[acyl-carrier protein] -> H2O + Trans-Tetradec-2-enoyl-[acyl-carrier protein] in the cytosol. 3-hydroxyacyl-[acyl-carrier-protein] dehydratase (n-C14:0) (EC 2.3.1.-, 2.3.1.85, 2.3.1.86), encoded by fabA [b0954] or fabZ [b0180].
- H+ + Trans-Tetradec-2-enoyl-[acyl-carrier protein] + Nicotinamide adenine dinucleotide - reduced -> Nicotinamide adenine dinucleotide + Myristoyl-ACP (n-C14:0ACP) in the cytosol. Enoyl-[acyl-carrier-protein] reductase (NADH) (n-C14:0) (EC 2.3.1.-), encoded by fabI [b1288].
- H2O + Myristoyl-ACP (n-C14:0ACP) -> H+ + Tetradecanoate (n-C14:0) + Acyl carrier protein in the cytosol. Fatty-acyl-ACP hydrolase (EC 3.1.2.14), encoded by acpH [b0404].
- Decanoate (n-C10:0) + ATP + Acyl carrier protein -> Diphosphate + Decanoyl-ACP (n-C10:0ACP) + AMP in the cytosol. Acyl-[acyl-carrier-protein] synthetase  (n-C10:0) (EC 6.2.1.20), encoded by acpP [b1094] and aas [b2836].
- H+ + Decanoyl-ACP (n-C10:0ACP) + Malonyl-[acyl-carrier protein] -> 3-Oxododecanoyl-[acyl-carrier protein] + CO2 + Acyl carrier protein in the cytosol. 3-oxoacyl-[acyl-carrier-protein] synthase (n-C12:0) (EC 2.3.1.86), encoded by fabF [b1095] or fabB [b2323].
- H+ + 3-Oxododecanoyl-[acyl-carrier protein] + Nicotinamide adenine dinucleotide phosphate - reduced <-> Nicotinamide adenine dinucleotide phosphate + (R)-3-Hydroxydodecanoyl-[acyl-carrier protein] in the cytosol. 3-oxoacyl-[acyl-carrier-protein] reductase (n-C12:0) (EC 1.1.1.100, 2.3.1.-, 2.3.1.85), encoded by fabG [b1093].
- (R)-3-Hydroxydodecanoyl-[acyl-carrier protein] -> H2O + Trans-Dodec-2-enoyl-[acyl-carrier protein] in the cytosol. 3-hydroxyacyl-[acyl-carrier-protein] dehydratase (n-C12:0) (EC 2.3.1.-, 2.3.1.85, 2.3.1.86), encoded by fabZ [b0180] or fabA [b0954].
- H+ + Trans-Dodec-2-enoyl-[acyl-carrier protein] + Nicotinamide adenine dinucleotide phosphate - reduced -> Nicotinamide adenine dinucleotide phosphate + Dodecanoyl-ACP (n-C12:0ACP) in the cytosol. Enoyl-[acyl-carrier-protein] reductase (NADPH) (n-C12:0) (EC 2.3.1.86), encoded by fabI [b1288].
- H2O + Dodecanoyl-ACP (n-C12:0ACP) -> H+ + Dodecanoate (n-C12:0) + Acyl carrier protein in the cytosol. Fatty-acyl-ACP hydrolase (EC 3.1.2.21), encoded by acpH [b0404].
- Octanoate (n-C8:0) + ATP + Acyl carrier protein -> Octanoyl-ACP (n-C8:0ACP) + Diphosphate + AMP in the cytosol. Acyl-[acyl-carrier-protein] synthetase  (n-C8:0) (EC 6.2.1.), encoded by acpP [b1094] and aas [b2836].
- H+ + Octanoyl-ACP (n-C8:0ACP) + Malonyl-[acyl-carrier protein] -> 3-Oxodecanoyl-[acyl-carrier protein] + CO2 + Acyl carrier protein in the cytosol. 3-oxoacyl-[acyl-carrier-protein] synthase (n-C10:0) (EC 2.3.1.86), encoded by fabB [b2323] or fabF [b1095].
- H+ + 3-Oxodecanoyl-[acyl-carrier protein] + Nicotinamide adenine dinucleotide phosphate - reduced <-> Nicotinamide adenine dinucleotide phosphate + (R)-3-Hydroxydecanoyl-[acyl-carrier protein] in the cytosol. 3-oxoacyl-[acyl-carrier-protein] reductase (n-C10:0) (EC 1.1.1.100, 2.3.1.-, 2.3.1.85), encoded by fabG [b1093].
- (R)-3-Hydroxydecanoyl-[acyl-carrier protein] -> Trans-Dec-2-enoyl-[acyl-carrier protein] + H2O in the cytosol. 3-hydroxyacyl-[acyl-carrier-protein] dehydratase (n-C10:0) (EC 2.3.1.-, 2.3.1.85, 2.3.1.86), encoded by fabA [b0954] or fabZ [b0180].
- Trans-Dec-2-enoyl-[acyl-carrier protein] <-> Cis-dec-3-enoyl-[acyl-carrier protein] (n-C10:1) in the cytosol. Trans-2-decenoyl-ACP isomerase, encoded by fabA [b0954].
- H+ + Cis-dec-3-enoyl-[acyl-carrier protein] (n-C10:1) + Malonyl-[acyl-carrier protein] -> 3-oxo-cis-dodec-5-enoyl-[acyl-carrier protein] + CO2 + Acyl carrier protein in the cytosol. 3-oxoacyl-[acyl-carrier-protein] synthase (n-C12:1) (EC 2.3.1.41), encoded by fabB [b2323].
- 3-oxo-cis-dodec-5-enoyl-[acyl-carrier protein] + H+ + Nicotinamide adenine dinucleotide phosphate - reduced -> Nicotinamide adenine dinucleotide phosphate + (R)-3-hydroxy-cis-dodec-5-enoyl-[acyl-carrier protein] in the cytosol. 3-oxoacyl-[acyl-carrier-protein] reductase (n-C12:1) (EC 1.1.1.100), encoded by fabG [b1093].
- (R)-3-hydroxy-cis-dodec-5-enoyl-[acyl-carrier protein] -> Trans-3-cis-5-dodecenoyl-[acyl-carrier protein] + H2O in the cytosol. 3-hydroxyacyl-[acyl-carrier-protein] dehydratase (n-C12:1) (EC 4.2.1.61), encoded by fabA [b0954] or fabZ [b0180].
- H+ + Trans-3-cis-5-dodecenoyl-[acyl-carrier protein] + Nicotinamide adenine dinucleotide phosphate - reduced -> Nicotinamide adenine dinucleotide phosphate + Cis-dodec-5-enoyl-[acyl-carrier protein] (n-C12:1) in the cytosol. Enoyl-[acyl-carrier-protein] reductase (NADPH) (n-C12:1) (EC 1.3.1.10), encoded by fabI [b1288].
- H+ + Cis-dodec-5-enoyl-[acyl-carrier protein] (n-C12:1) + Malonyl-[acyl-carrier protein] -> 3-oxo-cis-myristol-7-eoyl-[acyl-carrier protein] + CO2 + Acyl carrier protein in the cytosol. 3-oxoacyl-[acyl-carrier-protein] synthase (n-C14:1) (EC 2.3.1.41), encoded by fabB [b2323].
- H+ + Nicotinamide adenine dinucleotide phosphate - reduced + 3-oxo-cis-myristol-7-eoyl-[acyl-carrier protein] -> Nicotinamide adenine dinucleotide phosphate + (R)-3-hydroxy-cis-myristol-7-eoyl-[acyl-carrier protein] in the cytosol. 3-oxoacyl-[acyl-carrier-protein] reductase (n-C14:1) (EC 1.1.1.100), encoded by fabG [b1093].
- (R)-3-hydroxy-cis-myristol-7-eoyl-[acyl-carrier protein] -> Trans-3-cis-7-myristoleoyl-[acyl-carrier protein] + H2O in the cytosol. 3-hydroxyacyl-[acyl-carrier-protein] dehydratase (n-C14:1) (EC 4.2.1.61), encoded by fabA [b0954] or fabZ [b0180].
- H+ + Trans-3-cis-7-myristoleoyl-[acyl-carrier protein] + Nicotinamide adenine dinucleotide phosphate - reduced -> Cis-tetradec-7-enoyl-[acyl-carrier protein] (n-C14:1) + Nicotinamide adenine dinucleotide phosphate in the cytosol. Enoyl-[acyl-carrier-protein] reductase (NADPH) (n-C14:1) (EC 1.3.1.10), encoded by fabI [b1288].
- Cis-tetradec-7-enoyl-[acyl-carrier protein] (n-C14:1) + H2O -> H+ + Tetradecenoate (n-C14:1) + Acyl carrier protein in the cytosol. Fatty-acyl-ACP hydrolase (EC 3.1.2.14), encoded by acpH [b0404].
- H+ + Trans-3-cis-7-myristoleoyl-[acyl-carrier protein] + Nicotinamide adenine dinucleotide - reduced -> Nicotinamide adenine dinucleotide + Cis-tetradec-7-enoyl-[acyl-carrier protein] (n-C14:1) in the cytosol. Enoyl-[acyl-carrier-protein] reductase (NADH) (n-C14:1) (EC 1.3.1.9), encoded by fabI [b1288].
- H+ + Trans-3-cis-5-dodecenoyl-[acyl-carrier protein] + Nicotinamide adenine dinucleotide - reduced -> Nicotinamide adenine dinucleotide + Cis-dodec-5-enoyl-[acyl-carrier protein] (n-C12:1) in the cytosol. Enoyl-[acyl-carrier-protein] reductase (NADH) (n-C12:1) (EC 1.3.1.9), encoded by fabI [b1288].
- H+ + Trans-Dec-2-enoyl-[acyl-carrier protein] + Nicotinamide adenine dinucleotide phosphate - reduced -> Nicotinamide adenine dinucleotide phosphate + Decanoyl-ACP (n-C10:0ACP) in the cytosol. Enoyl-[acyl-carrier-protein] reductase (NADPH) (n-C10:0) (EC 2.3.1.86), encoded by fabI [b1288].
- H2O + Decanoyl-ACP (n-C10:0ACP) -> Decanoate (n-C10:0) + H+ + Acyl carrier protein in the cytosol. Fatty-acyl-ACP hydrolase (EC 3.1.2.21), encoded by acpH [b0404].
- H+ + Trans-Dec-2-enoyl-[acyl-carrier protein] + Nicotinamide adenine dinucleotide - reduced -> Nicotinamide adenine dinucleotide + Decanoyl-ACP (n-C10:0ACP) in the cytosol. Enoyl-[acyl-carrier-protein] reductase (NADH) (n-C10:0) (EC 2.3.1.-), encoded by fabI [b1288].
- Octanoyl-ACP (n-C8:0ACP) + H2O -> H+ + Octanoate (n-C8:0) + Acyl carrier protein in the cytosol. Fatty-acyl-ACP hydrolase (EC 3.1.2.21), encoded by acpH [b0404].
- H+ + Trans-Dodec-2-enoyl-[acyl-carrier protein] + Nicotinamide adenine dinucleotide - reduced -> Nicotinamide adenine dinucleotide + Dodecanoyl-ACP (n-C12:0ACP) in the cytosol. Enoyl-[acyl-carrier-protein] reductase (NADH) (n-C12:0) (EC 2.3.1.-), encoded by fabI [b1288].
- H+ + Trans-Tetradec-2-enoyl-[acyl-carrier protein] + Nicotinamide adenine dinucleotide phosphate - reduced -> Nicotinamide adenine dinucleotide phosphate + Myristoyl-ACP (n-C14:0ACP) in the cytosol. Enoyl-[acyl-carrier-protein] reductase (NADPH) (n-C14:0) (EC 2.3.1.86), encoded by fabI [b1288].
- H+ + Trans-3-cis-9-palmitoleoyl-[acyl-carrier protein] + Nicotinamide adenine dinucleotide phosphate - reduced -> Cis-hexadec-9-enoyl-[acyl-carrier protein] (n-C16:1) + Nicotinamide adenine dinucleotide phosphate in the cytosol. Enoyl-[acyl-carrier-protein] reductase (NADPH) (n-C16:1) (EC 1.3.1.10), encoded by fabI [b1288].
- H+ + Trans-Hexadec-2-enoyl-[acyl-carrier protein] + Nicotinamide adenine dinucleotide - reduced -> Nicotinamide adenine dinucleotide + Palmitoyl-ACP (n-C16:0ACP) in the cytosol. Enoyl-[acyl-carrier-protein] reductase (NADH) (n-C16:0) (EC 1.3.1.9), encoded by fabI [b1288].
- H+ [periplasm] + ATP [cytosol] + Octadecanoate (n-C18:0) [periplasm] + Coenzyme A [cytosol] -> H+ [cytosol] + Diphosphate [cytosol] + Stearoyl-CoA (n-C18:0CoA) [cytosol] + AMP [cytosol]. Fatty-acid-CoA ligase (octadecanoate transport via vectoral Co-A coupling), encoded by fadK [b1701] or fadD [b1805].
- H2O + Stearoyl-CoA (n-C18:0CoA) -> H+ + Octadecanoate (n-C18:0) + Coenzyme A in the cytosol. Fatty-acid-CoA thioesterase (octadecanoate) (EC 3.1.2.2), encoded by tesB [b0452].
- Undecaprenyl diphosphate + H2O -> H+ + Undecaprenyl phosphate + Phosphate in the periplasm. Undecaprenyl-diphosphatase (periplasm), encoded by pgpB [b1278] or bacA [b3057] or ybjG [b0841].
- H+ [periplasm] + ATP [cytosol] + Octanoate (n-C8:0) [periplasm] + Coenzyme A [cytosol] -> H+ [cytosol] + Octanoyl-CoA (n-C8:0CoA) [cytosol] + Diphosphate [cytosol] + AMP [cytosol]. Fatty-acid-CoA ligase (octanoate transport via vectoral Co-A coupling), encoded by fadD [b1805] or fadK [b1701].
- Octanoyl-CoA (n-C8:0CoA) + H2O -> H+ + Octanoate (n-C8:0) + Coenzyme A in the cytosol. Fatty-acid-CoA thioesterase (octanoate), encoded by tesB [b0452].
- H+ [periplasm] + ATP [cytosol] + Hexanoate (n-C6:0) [periplasm] + Coenzyme A [cytosol] -> H+ [cytosol] + Diphosphate [cytosol] + Hexanoyl-CoA (n-C6:0CoA) [cytosol] + AMP [cytosol]. Fatty-acid-CoA ligase (hexanoate transport via vectoral Co-A coupling), encoded by fadD [b1805] or fadK [b1701].
- H2O + Hexanoyl-CoA (n-C6:0CoA) -> H+ + Hexanoate (n-C6:0) + Coenzyme A in the cytosol. Fatty-acid-CoA thioesterase (hexanoate), encoded by tesB [b0452].
- H+ [periplasm] + ATP [cytosol] + Coenzyme A [cytosol] + Decanoate (n-C10:0) [periplasm] -> H+ [cytosol] + Diphosphate [cytosol] + Decanoyl-CoA (n-C10:0CoA) [cytosol] + AMP [cytosol]. Fatty-acid-CoA ligase (decanoate transport via vectoral Co-A coupling), encoded by fadD [b1805] or fadK [b1701].
- H2O + Decanoyl-CoA (n-C10:0CoA) -> Decanoate (n-C10:0) + H+ + Coenzyme A in the cytosol. Fatty-acid-CoA thioesterase (decanoate) (EC 3.1.2.2), encoded by tesB [b0452].
- H+ [periplasm] + ATP [cytosol] + Dodecanoate (n-C12:0) [periplasm] + Coenzyme A [cytosol] -> H+ [cytosol] + Dodecanoyl-CoA (n-C12:0CoA) [cytosol] + Diphosphate [cytosol] + AMP [cytosol]. Fatty-acid-CoA ligase (dodecanoate transport via vectoral Co-A coupling), encoded by fadK [b1701] or fadD [b1805].
- Dodecanoyl-CoA (n-C12:0CoA) + H2O -> H+ + Dodecanoate (n-C12:0) + Coenzyme A in the cytosol. Fatty-acid-CoA thioesterase (dodecanoate) (EC 3.1.2.2), encoded by tesB [b0452].
- H+ [periplasm] + ATP [cytosol] + Tetradecanoate (n-C14:0) [periplasm] + Coenzyme A [cytosol] -> H+ [cytosol] + Tetradecanoyl-CoA (n-C14:0CoA) [cytosol] + Diphosphate [cytosol] + AMP [cytosol]. Fatty-acid-CoA ligase (tetradecanoate transport via vectoral Co-A coupling), encoded by fadK [b1701] or fadD [b1805].
- Tetradecanoyl-CoA (n-C14:0CoA) + H2O -> H+ + Tetradecanoate (n-C14:0) + Coenzyme A in the cytosol. Fatty-acid-CoA thioesterase (tetradecanoate) (EC 3.1.2.2), encoded by tesB [b0452].
- ATP + 2 D-Alanine <-> H+ + ADP + Phosphate + D-Alanyl-D-alanine in the cytosol. D-alanine-D-alanine ligase (reversible) (EC 6.3.2.4), encoded by ddlA [b0381] or ddlB [b0092].
- Octadecenoate (n-C18:1) [periplasm] + H+ [periplasm] + ATP [cytosol] + Coenzyme A [cytosol] -> H+ [cytosol] + Octadecenoyl-CoA (n-C18:1CoA) [cytosol] + Diphosphate [cytosol] + AMP [cytosol]. Fatty-acid-CoA ligase (octadecenoate transport via vectoral Co-A coupling), encoded by fadD [b1805] or fadK [b1701].
- Octadecenoyl-CoA (n-C18:1CoA) + H2O -> H+ + Octadecenoate (n-C18:1) + Coenzyme A in the cytosol. Fatty-acid-CoA thioesterase (octadecenoate), encoded by tesB [b0452].
- H+ [periplasm] + ATP [cytosol] + Tetradecenoate (n-C14:1) [periplasm] + Coenzyme A [cytosol] -> H+ [cytosol] + Tetradecenoyl-CoA (n-C14:1CoA) [cytosol] + Diphosphate [cytosol] + AMP [cytosol]. Fatty-acid-CoA ligase (tetradecenoate transport via vectoral Co-A coupling), encoded by fadK [b1701] or fadD [b1805].
- Tetradecenoyl-CoA (n-C14:1CoA) + H2O -> H+ + Tetradecenoate (n-C14:1) + Coenzyme A in the cytosol. Fatty-acid-CoA thioesterase (tetradecenoate), encoded by tesB [b0452].
- H+ [periplasm] + ATP [cytosol] + Coenzyme A [cytosol] + Hexadecenoate (n-C16:1) [periplasm] -> H+ [cytosol] + Hexadecenoyl-CoA (n-C16:1CoA) [cytosol] + Diphosphate [cytosol] + AMP [cytosol]. Fatty-acid-CoA ligase (hexadecenoate transport via vectoral Co-A coupling), encoded by fadD [b1805] or fadK [b1701].
- Hexadecenoyl-CoA (n-C16:1CoA) + H2O -> H+ + Hexadecenoate (n-C16:1) + Coenzyme A in the cytosol. Fatty-acid-CoA thioesterase (hexadecenoate), encoded by tesB [b0452].
- H+ + Acetoacetyl-ACP + Nicotinamide adenine dinucleotide phosphate - reduced <-> Nicotinamide adenine dinucleotide phosphate + (3R)-3-Hydroxyacyl-[acyl-carrier protein] in the cytosol. 3-oxoacyl-[acyl-carrier-protein] reductase (n-C4:0) (EC 1.1.1.100), encoded by fabG [b1093].
- (3R)-3-Hydroxyacyl-[acyl-carrier protein] -> H2O + But-2-enoyl-[acyl-carrier protein] in the cytosol. 3-hydroxyacyl-[acyl-carrier-protein] dehydratase (n-C4:0) (EC 4.2.1.58), encoded by fabA [b0954] or fabZ [b0180].
- H+ + Nicotinamide adenine dinucleotide phosphate - reduced + But-2-enoyl-[acyl-carrier protein] -> Butyryl-ACP (n-C4:0ACP) + Nicotinamide adenine dinucleotide phosphate in the cytosol. Enoyl-[acyl-carrier-protein] reductase (NADPH) (n-C4:0) (EC 2.3.1.86), encoded by fabI [b1288].
- H+ + Butyryl-ACP (n-C4:0ACP) + Malonyl-[acyl-carrier protein] -> 3-Oxohexanoyl-[acyl-carrier protein] + CO2 + Acyl carrier protein in the cytosol. 3-oxoacyl-[acyl-carrier-protein] synthase (n-C6:0) (EC 2.3.1.86), encoded by fabF [b1095] or fabB [b2323].
- 3-Oxohexanoyl-[acyl-carrier protein] + H+ + Nicotinamide adenine dinucleotide phosphate - reduced <-> Nicotinamide adenine dinucleotide phosphate + (R)-3-Hydroxyhexanoyl-[acyl-carrier protein] in the cytosol. 3-oxoacyl-[acyl-carrier-protein] reductase (n-C6:0) (EC 1.1.1.100, 2.3.1.-, 2.3.1.85), encoded by fabG [b1093].
- (R)-3-Hydroxyhexanoyl-[acyl-carrier protein] -> Trans-Hex-2-enoyl-[acyl-carrier protein] + H2O in the cytosol. 3-hydroxyacyl-[acyl-carrier-protein] dehydratase (n-C6:0) (EC 2.3.1.-, 2.3.1.85, 2.3.1.86), encoded by fabA [b0954] or fabZ [b0180].
- H+ + Trans-Hex-2-enoyl-[acyl-carrier protein] + Nicotinamide adenine dinucleotide phosphate - reduced -> Hexanoyl-ACP (n-C6:0ACP) + Nicotinamide adenine dinucleotide phosphate in the cytosol. Enoyl-[acyl-carrier-protein] reductase (NADPH) (n-C6:0) (EC 2.3.1.86), encoded by fabI [b1288].
- H+ + Hexanoyl-ACP (n-C6:0ACP) + Malonyl-[acyl-carrier protein] -> CO2 + 3-Oxooctanoyl-[acyl-carrier protein] + Acyl carrier protein in the cytosol. 3-oxoacyl-[acyl-carrier-protein] synthase (n-C8:0) (EC 2.3.1.86), encoded by fabB [b2323] or fabF [b1095].
- H+ + Nicotinamide adenine dinucleotide phosphate - reduced + 3-Oxooctanoyl-[acyl-carrier protein] <-> (R)-3-Hydroxyoctanoyl-[acyl-carrier protein] + Nicotinamide adenine dinucleotide phosphate in the cytosol. 3-oxoacyl-[acyl-carrier-protein] reductase (n-C8:0) (EC 1.1.1.100, 2.3.1.-, 2.3.1.85), encoded by fabG [b1093].
- (R)-3-Hydroxyoctanoyl-[acyl-carrier protein] -> Trans-Oct-2-enoyl-[acyl-carrier protein] + H2O in the cytosol. 3-hydroxyacyl-[acyl-carrier-protein] dehydratase (n-C8:0) (EC 2.3.1.-, 2.3.1.85, 2.3.1.86), encoded by fabA [b0954] or fabZ [b0180].
- H+ + Trans-Oct-2-enoyl-[acyl-carrier protein] + Nicotinamide adenine dinucleotide phosphate - reduced -> Octanoyl-ACP (n-C8:0ACP) + Nicotinamide adenine dinucleotide phosphate in the cytosol. Enoyl-[acyl-carrier-protein] reductase (NADPH) (n-C8:0) (EC 2.3.1.86), encoded by fabI [b1288].
- H+ + Trans-Oct-2-enoyl-[acyl-carrier protein] + Nicotinamide adenine dinucleotide - reduced -> Nicotinamide adenine dinucleotide + Octanoyl-ACP (n-C8:0ACP) in the cytosol. Enoyl-[acyl-carrier-protein] reductase (NADH) (n-C8:0) (EC 2.3.1.-), encoded by fabI [b1288].
- H+ + Trans-Hex-2-enoyl-[acyl-carrier protein] + Nicotinamide adenine dinucleotide - reduced -> Nicotinamide adenine dinucleotide + Hexanoyl-ACP (n-C6:0ACP) in the cytosol. Enoyl-[acyl-carrier-protein] reductase (NADH) (n-C6:0) (EC 2.3.1.-), encoded by fabI [b1288].
- H+ + But-2-enoyl-[acyl-carrier protein] + Nicotinamide adenine dinucleotide - reduced -> Nicotinamide adenine dinucleotide + Butyryl-ACP (n-C4:0ACP) in the cytosol. Enoyl-[acyl-carrier-protein] reductase (NADH) (n-C4:0) (EC 2.3.1.-), encoded by fabI [b1288].
- 4-Deoxy-L-threo-5-hexosulose uronate -> 2,5-Diketo-3-deoxy-D-gluconate in the cytosol. 5-keto-4-deoxyuronate isomerase, encoded by kduI [b2843].
- Isoprimeverose + H2O -> D-Glucose + D-Xylose in the cytosol. ?-D-xyloside xylohydrolase, encoded by yicI [b3656].
- H+ + GDP-4-oxo-L-fucose + Nicotinamide adenine dinucleotide phosphate - reduced -> Nicotinamide adenine dinucleotide phosphate + GDP-L-fucose in the cytosol. GDP-4-oxo-L-fucose reductase (EC 1.1.1.271), encoded by fcl [b2052].
- GDP-D-mannose -> H2O + GDP-4-dehydro-6-deoxy-D-mannose in the cytosol. GDP-D-mannose dehydratase (EC 4.2.1.47), encoded by gmd [b2053].
- GDP-4-dehydro-6-deoxy-D-mannose -> GDP-4-oxo-L-fucose in the cytosol. GDP-4-dehydro-6-deoxy-D-mannose epimerase (EC 5), encoded by fcl [b2052].
- H+ + D-Mannose 1-phosphate + GDP -> Phosphate + GDP-D-mannose in the cytosol. Mannose-1-phosphate guanylyltransferase (GDP) (EC 2.7.7.22), encoded by cpsB [b2049].
- GDP-D-mannose + H2O -> H+ + GDP + D-Mannose in the cytosol. GDP-mannose mannosyl hydrolase, encoded by gmm [b2051].
- GDP-D-mannose + H2O -> 2 H+ + D-Mannose 1-phosphate + GMP in the cytosol. GDP-mannose phyrophosphatase (EC 3.6.1.-, 3.6.1.21), encoded by nudK [b2467].